One subsystem of Results_151012_glucose_0.25_iMM904_NADcorrected_1127_FTHFLm (tlawrence3/Tasmanian-Devil), a genome-scale metabolic model of Saccharomyces cerevisiae S288C: 74 reactions and 30 genes.
The model file names no subsystems; reactions are grouped by the subsystem or pathway that their identifiers have in BiGG, VMH, KEGG or MetaCyc, so a group may be only a fragment of its pathway.

1. Adenylate kinase, EC 2.7.4.3
   AMP + ATP ⇌ 2 ADP  (cytosol)
   Genes: ADK1

2. Adentylate kinase (GTP), EC 2.7.4.10, 2.7.4.4
   AMP + GTP ⇌ ADP + GDP  (cytosol)
   Genes: ADK1

3. Adenylate cyclase, EC 4.6.1.1
   ATP → cAMP + Diphosphate  (cytosol)
   Genes: CYR1

4. 3',5'-cyclic-nucleotide phosphodiesterase, EC 3.1.4.17, 3.1.4.53
   cAMP + H2O → AMP + H  (cytosol)
   Genes: PDE2 or PDE1

5. ATP diphosphohydrolase, EC 3.6.1.5
   ATP + 2 H2O → AMP + 2 H + 2 Phosphate  (cytosol)
   Genes: YND1

6. CMP nucleosidase, EC 3.2.2.10
   CMP + H2O → Cytosine + alpha D Ribose 5 phosphate  (cytosol)

7. Cytosine deaminase, EC 3.5.4.1
   Cytosine + H2O + H → Ammonium + Uracil  (cytosol)
   Genes: FCY1

8. Deoxyuridine phosphorylase, EC 2.4.2.1, 2.4.2.2, 2.4.2.3
   Deoxyuridine + Phosphate ⇌ 2 Deoxy D ribose 1 phosphate + Uracil  (cytosol)
   Genes: PNP1

9. Purine-nucleoside phosphorylase (Deoxyadenosine), EC 2.4.2.1
   Deoxyadenosine + Phosphate ⇌ 2 Deoxy D ribose 1 phosphate + Adenine  (cytosol)
   Genes: PNP1

10. Purine-nucleoside phosphorylase (Deoxyguanosine), EC 2.4.2.1, 2.4.2.4
   Deoxyguanosine + Phosphate ⇌ 2 Deoxy D ribose 1 phosphate + Guanine  (cytosol)
   Genes: PNP1

11. Purine-nucleoside phosphorylase (Deoxyinosine), EC 2.4.2.1, 2.4.2.4
   Deoxyinosine + Phosphate ⇌ 2 Deoxy D ribose 1 phosphate + Hypoxanthine  (cytosol)
   Genes: PNP1

12. Thymidine phosphorylase, EC 2.4.2.2, 2.4.2.4
   Phosphate + Thymidine ⇌ 2 Deoxy D ribose 1 phosphate + Thymine  (cytosol)
   Genes: PNP1

13. Hypoxanthine phosphoribosyltransferase (Hypoxanthine), EC 2.4.2.8
   Hypoxanthine + 5 Phospho alpha D ribose 1 diphosphate → IMP + Diphosphate  (cytosol)
   Genes: HPT1

14. 5'-nucleotidase (IMP), EC 3.1.3.5, 3.1.3.99
   H2O + IMP → Inosine + Phosphate  (cytosol)
   Genes: ISN1

15. Insosine kinase, EC 2.7.1.73
   ATP + Inosine → ADP + H + IMP  (cytosol)

16. Purine-nucleoside phosphorylase (Inosine), EC 2.4.2.1, 2.4.2.15
   Inosine + Phosphate ⇌ Hypoxanthine + alpha D Ribose 1 phosphate  (cytosol)
   Genes: PNP1

17. Purine-nucleoside phosphorylase (Adenosine), EC 2.4.2.1
   Adenosine + Phosphate ⇌ Adenine + alpha D Ribose 1 phosphate  (cytosol)
   Genes: PNP1

18. Adenine deaminase, EC 3.5.4.2
   Adenine + H2O + H → Hypoxanthine + Ammonium  (cytosol)
   Genes: AAH1

19. Adenine phosphoribosyltransferase, EC 2.4.2.7, 2.4.2.8
   Adenine + 5 Phospho alpha D ribose 1 diphosphate → AMP + Diphosphate  (cytosol)
   Genes: APT1 or APT2

20. Purine-nucleoside phosphorylase (Guanosine), EC 2.4.2.1, 2.4.2.15
   Guanosine + Phosphate ⇌ Guanine + alpha D Ribose 1 phosphate  (cytosol)
   Genes: PNP1

21. Guanine deaminase, EC 3.5.4.3
   Guanine + H2O + H → Ammonium + Xanthine  (cytosol)
   Genes: GUD1

22. Purine-nucleoside phosphorylase (Xanthosine), EC 2.4.2.-, 2.4.2.1
   Phosphate + Xanthosine ⇌ alpha D Ribose 1 phosphate + Xanthine  (cytosol)
   Genes: PNP1

23. Pyrimidine-nucleoside phosphorylase (uracil), EC 2.4.2.2, 2.4.2.3
   Phosphate + Uridine ⇌ alpha D Ribose 1 phosphate + Uracil  (cytosol)

24. Uracil phosphoribosyltransferase, EC 2.4.2.9
   5 Phospho alpha D ribose 1 diphosphate + Uracil → Diphosphate + UMP  (cytosol)
   Genes: FUR1

25. 5'-nucleotidase (UMP), EC 3.1.3.5
   H2O + UMP → Phosphate + Uridine  (cytosol)
   Genes: SDT1

26. Uridine kinase  ATPUridine, EC 2.7.1.213, 2.7.1.48
   ATP + Uridine → ADP + H + UMP  (cytosol)
   Genes: URK1

27. UMP kinase, EC 2.7.4.14, 2.7.4.22, 2.7.4.4
   ATP + UMP ⇌ ADP + UDP  (cytosol)
   Genes: URA6

28. Uridine kinase (GTP:Uridine), EC 2.7.1.48
   GTP + Uridine → GDP + H + UMP  (cytosol)
   Genes: URK1

29. Xanthine phosphoribosyltransferase, EC 2.4.2.22, 2.4.2.8
   5 Phospho alpha D ribose 1 diphosphate + Xanthine → Diphosphate + Xanthosine 5 phosphate  (cytosol)
   Genes: XPT1

30. 5'-nucleotidase (XMP), EC 3.1.3.5
   H2O + Xanthosine 5 phosphate → Phosphate + Xanthosine  (cytosol)

31. Guanine phosphoribosyltransferase, EC 2.4.2.22, 2.4.2.7, 2.4.2.8
   Guanine + 5 Phospho alpha D ribose 1 diphosphate → GMP + Diphosphate  (cytosol)
   Genes: HPT1

32. Guanylate kinase (GMP:ATP), EC 2.7.4.8
   ATP + GMP ⇌ ADP + GDP  (cytosol)
   Genes: GUK1

33. 5'-nucleotidase (GMP), EC 3.1.3.5
   GMP + H2O → Guanosine + Phosphate  (cytosol)

34. Guanosine kinase, EC 2.7.1.73
   ATP + Guanosine → ADP + GMP + H  (cytosol)

35. Cytidylate kinase (CMP), EC 2.7.4.14, 2.7.4.25
   ATP + CMP ⇌ ADP + CDP  (cytosol)

36. Nucleoside-diphosphate kinase (ATP:CDP), EC 2.7.4.6
   ATP + CDP ⇌ ADP + CTP  (cytosol)
   Genes: YNK1

37. Ribonucleoside triphosphate reductase  CTP, EC 1.17.4.2
   CTP + Reduced_thioredoxin → dCTP + H2O + Oxidized_thioredoxin  (cytosol)
   Genes: TRX2 or TRX1

38. DCTP deaminase, EC 3.5.4.13
   dCTP + H2O + H → dUTP + Ammonium  (cytosol)
   Genes: DCD1

39. DUTP diphosphatase, EC 3.6.1.-, 3.6.1.23, 3.6.1.9
   dUTP + H2O → dUMP + H + Diphosphate  (cytosol)
   Genes: DUT1

40. 5'-nucleotidase (dUMP), EC 3.1.3.5, 3.1.3.89
   dUMP + H2O → Deoxyuridine + Phosphate  (cytosol)

41. Deoxyuridine kinase (ATP:Deoxyuridine), EC 2.7.1.145, 2.7.1.21
   ATP + Deoxyuridine → ADP + dUMP + H  (cytosol)

42. Thymidylate synthase, EC 2.1.1.45
   dUMP + 5 10 Methylenetetrahydrofolate → 7 8 Dihydrofolate + dTMP  (cytosol)
   Genes: CDC21

43. DTMP kinase, EC 2.7.4.12, 2.7.4.13, 2.7.4.9
   ATP + dTMP ⇌ ADP + dTDP  (cytosol)
   Genes: CDC8

44. Nucleoside-diphosphate kinase (ATP:dTDP), EC 2.7.4.6
   ATP + dTDP ⇌ ADP + dTTP  (cytosol)
   Genes: YNK1

45. 5'-nucleotidase (dTMP), EC 3.1.3.35, 3.1.3.5, 3.1.3.89
   dTMP + H2O → Phosphate + Thymidine  (cytosol)

46. Thymidine kinase (ATP:thymidine), EC 2.7.1.145, 2.7.1.21
   ATP + Thymidine → ADP + dTMP + H  (cytosol)

47. Uridylate kinase (dUMP), EC 2.7.4.13, 2.7.4.4, 2.7.4.9
   ATP + dUMP ⇌ ADP + dUDP  (cytosol)
   Genes: URA6

48. Ribonucleoside-diphosphate reductase (CDP), EC 1.17.4.1
   CDP + Reduced_thioredoxin → dCDP + H2O + Oxidized_thioredoxin  (cytosol)
   Genes: ((RNR1 and RNR2) and TRX1) or ((RNR1 and RNR2) and TRX2)

49. Cytidylate kinase (dCMP), EC 2.7.4.13, 2.7.4.14, 2.7.4.25
   ATP + dCMP ⇌ ADP + dCDP  (cytosol)

50. Deoxyadenylate kinase, EC 2.7.4.11, 2.7.4.13, 2.7.4.3
   ATP + dAMP ⇌ ADP + dADP  (cytosol)

51. GTP diphosphohydrolase, EC 3.6.1.5
   GTP + 2 H2O → GMP + 2 H + 2 Phosphate  (cytosol)
   Genes: YND1

52. Nucleoside diphosphatase  ADP, EC 3.1.3, 3.1.3.2, 3.6.1.15
   ADP + H2O → AMP + H + Phosphate  (cytosol)
   Genes: YND1

53. Nucleoside diphosphatase  GDP, EC 3.6.1.42, 3.6.1.5, 3.6.1.6
   GDP + H2O → GMP + H + Phosphate  (cytosol)
   Genes: YND1

54. Nucleoside diphosphatase  UDP, EC 3.1.3.2, 3.6.1.5, 3.6.1.6
   H2O + UDP → H + Phosphate + UMP  (cytosol)
   Genes: YND1

55. Nucleoside-diphosphate kinase (ATP:UDP), EC 2.7.4.6
   ATP + UDP ⇌ ADP + UTP  (cytosol)
   Genes: YNK1

56. Ribonucleoside triphosphate reductase  UTP, EC 1.17.4.2
   Reduced_thioredoxin + UTP → dUTP + H2O + Oxidized_thioredoxin  (cytosol)
   Genes: TRX1 or TRX2

57. UTP diphosphohydrolase, EC 3.6.1.5
   2 H2O + UTP → 2 H + 2 Phosphate + UMP  (cytosol)
   Genes: YND1

58. 5'-nucleotidase (CMP), EC 3.1.3.5, 3.1.3.91
   CMP + H2O → Cytidine + Phosphate  (cytosol)
   Genes: SDT1

59. Cytidine kinase (GTP), EC 2.7.1.213, 2.7.1.48
   Cytidine + GTP → CMP + GDP + H  (cytosol)
   Genes: URK1

60. 5'-nucleotidase (dAMP), EC 3.1.3.5, 3.1.3.89
   dAMP + H2O → Deoxyadenosine + Phosphate  (cytosol)

61. Deoxyadenosine deaminase, EC 3.5.4.4
   Deoxyadenosine + H2O + H → Deoxyinosine + Ammonium  (cytosol)
   Genes: AAH1

62. 5'-nucleotidase (AMP), EC 3.1.3.5
   AMP + H2O → Adenosine + Phosphate  (cytosol)

63. Adenosine deaminase, EC 3.5.4.4
   Adenosine + H2O + H → Inosine + Ammonium  (cytosol)
   Genes: AAH1

64. Adenosine kinase, EC 2.7.1.20, 2.7.1.74
   Adenosine + ATP → ADP + AMP + H  (cytosol)
   Genes: ADO1

65. Nucleoside-triphosphatase (GTP), EC 3.6.1.15, 3.6.1.5, 3.6.5.1
   GTP + H2O → GDP + H + Phosphate  (cytosol)

66. Ribonucleoside-diphosphate reductase (ADP), EC 1.17.4.1
   ADP + Reduced_thioredoxin → dADP + H2O + Oxidized_thioredoxin  (cytosol)
   Genes: ((RNR3 and RNR2) and TRX1) or ((RNR3 and RNR2) and TRX2) or ((RNR1 and RNR2) and TRX1) or ((RNR1 and RNR2) and TRX2)

67. Ribonucleoside-diphosphate reductase (GDP), EC 1.17.4.1
   GDP + Reduced_thioredoxin → dGDP + H2O + Oxidized_thioredoxin  (cytosol)
   Genes: ((RNR1 and RNR2) and TRX1) or ((RNR1 and RNR2) and TRX2)

68. Deoxyguanylate kinase (dGMP:ATP), EC 2.7.4.12, 2.7.4.13, 2.7.4.8
   ATP + dGMP ⇌ ADP + dGDP  (cytosol)
   Genes: GUK1

69. Nucleoside diphosphatase  dGDP, EC 3.1.3.5, 3.6.1.6
   dGDP + H2O → dGMP + H + Phosphate  (cytosol)

70. 5'-nucleotidase (dGMP), EC 3.1.3.5, 3.1.3.89
   dGMP + H2O → Deoxyguanosine + Phosphate  (cytosol)

71. Ribonucleoside-diphosphate reductase (UDP), EC 1.17.4.1
   Reduced_thioredoxin + UDP → dUDP + H2O + Oxidized_thioredoxin  (cytosol)
   Genes: ((RNR1 and RNR2) and TRX1) or ((RNR1 and RNR2) and TRX2)

72. Ribonucleoside triphosphate reductase  ATP, EC 1.17.4.2
   ATP + Reduced_thioredoxin → dATP + H2O + Oxidized_thioredoxin  (cytosol)
   Genes: TRX1 or TRX2

73. Ribonucleoside triphosphate reductase  GTP, EC 1.17.4.2
   GTP + Reduced_thioredoxin → dGTP + H2O + Oxidized_thioredoxin  (cytosol)
   Genes: TRX1 or TRX2

74. Nucleoside triphosphatase  dGTP, EC 3.6.1, 3.6.1.15
   dGTP + H2O → dGDP + H + Phosphate  (cytosol)

Genes: AAH1, ADK1, CYR1, ADO1, APT1, APT2, YND1, FCY1, URK1, DCD1, GUK1, CDC8, PNP1, DUT1, GUD1, HPT1, YNK1, ISN1, SDT1, PDE2, PDE1, RNR3, RNR2, TRX1, TRX2, RNR1, CDC21, URA6, FUR1, XPT1

Subsystem: Nucleotide Salvage Pathway